Nostoc-punctiforme (paromita98/RECONSTRUCTION-OF-GENOME-SCALE-METABOLIC-MODEL): CDP-6-deoxy-D-gulose biosynthesis
Organism: Nostoc punctiforme
6 reactions and 1 gene.

reaction | equation | compartment | EC | gene rule | PMID
CTP:alpha-D-glucose-1-phosphate cytidylyltransferase | Glucose-1-phosphate + CTP <-> PPi + CDP-glucose | cytosol | 2.7.7.33 | NC_010628_1_1293630_1292860 | -
alpha-D-Glucose 1-phosphate 1,6-phosphomutase | Glucose-1-phosphate <-> D-glucose-6-phosphate | cytosol | 5.4.2.2, 2.7.5.1 | - | -
D-Ribose 1,5-phosphomutase | Ribose 1-phosphate <-> ribose-5-phosphate | cytosol | 5.4.2.2, 2.7.5.1 | - | -
alpha-D-Hexose 1-phosphate 1,6-phosphomutase | alpha-D-Hexose 1-phosphate <-> alpha-D-Hexose 6-phosphate | cytosol | 5.4.2.2, 2.7.5.1 | - | -
alpha-D-glucose 1,6-phosphomutase | Glucose-1-phosphate <-> beta-D-Glucose 6-phosphate | cytosol | 5.4.2.2, 2.7.5.1 | - | -
D-Ribose 1,5-phosphomutase | Ribose 1-phosphate <-> alpha-D-Ribose 5-phosphate | cytosol | 5.4.2.2, 2.7.5.1 | - | -